One subsystem of m9-EX_glc_e:3.72-EX_glcn_e:3.72Context_Model (extrevaro/e-merlin), a genome-scale metabolic model of Pseudomonas putida KT2440: 5 reactions and 6 genes.
The model file names no subsystems; reactions are grouped by the subsystem or pathway that their identifiers have in BiGG, VMH, KEGG or MetaCyc, so a group may be only a fragment of its pathway.

1. Allantoin racemase
   Allantoin (alltn__R_c) <=> Allantoin (alltn_c)  (cytosol)
   Genes: PP_4310

2. Urate oxidase, EC 1.7.3.3
   H2O + O2 + Urate C5H4N4O3 => H+ + Hydrogen peroxide + 5-Hydroxyisourate  (cytosol)
   Genes: PP_3099

3. Hydroxyisourate hydrolase, EC 3.5.2.17
   H2O + 5-Hydroxyisourate <=> 5-Hydroxy-2-oxo-4-ureido-2,5-dihydro-1H-imidazole-5-carboxylate  (cytosol)
   Genes: PP_4285

4. 5-Hydroxy-2-oxo-4-ureido-2,5-dihydro-1H-imidazole-5-carboxylate decarboxylase, spontaneous
   H+ + 5-Hydroxy-2-oxo-4-ureido-2,5-dihydro-1H-imidazole-5-carboxylate => Allantoin + CO2  (cytosol)
   Genes: PP_4287

5. Beta ureidopropionase
   3-Ureidoisobutyrate + 2 H+ + H2O => L-3-Amino-isobutanoate + CO2 + Ammonium  (cytosol)
   Genes: PP_0614 or PP_4034

Genes: PP_4310, PP_4285, PP_4287, PP_3099, PP_0614, PP_4034

Subsystem: Alternate Carbon and Nitrogen source, Nucleotide Metabolism